phosphate acquisition in Blautia producta
Subsystem of YL58 (AGStecher/OMM12-Resource), a genome-scale metabolic model of Blautia producta. It holds 3 reactions.

reaction | equation | compartment | EC | gene rule | PMID
Glycerone phosphate phosphohydrolase (alkaline optimum) | H2O + Glycerone-phosphate → Phosphate + Glycerone | cytosol | 3.1.3.1 | - | -
thiamin monophosphate phosphohydrolase | H2O + Thiamine phosphate → Phosphate + Thiamin | cytosol | 3.1.3.1 | - | -
4-Nitrophenyl phosphate phosphohydrolase | H2O + 4-Nitrophenyl phosphate → Phosphate + PNP | cytosol | 3.1.3.1 | - | -